Mergem of draft translated to metanetx (mergem v1.1.0) (natJimenez/eukaryo_methods): Transport (part 12 of 18)
Organism: an organism or community that the file does not name
2014 reactions and 409 genes.
The model file names no subsystems; reactions are grouped by the subsystem or pathway that their identifiers have in BiGG, VMH, KEGG or MetaCyc, so a group may be only a fragment of its pathway.

1246. Transport of N-Acetylmethionine, Extracellular (MNXR154938)
   Sodium [cytosol] + N-Acetylmethionine [cytosol] ⇌ Sodium [extracellular] + N-Acetylmethionine [extracellular]
   Genes: gp___ONE____ZERO____ZERO____SEVEN____FIVE____ZERO____SIX____SEVEN____TWO__

1247. Transport of 5Alpha-Pregnane-3, 20-Dione, Extracellular (MNXR154940)
   5Alpha-Pregnane-3,20-Dione [cytosol] + ATP [cytosol] + H2O [cytosol] → 5Alpha-Pregnane-3,20-Dione [extracellular] + ADP [cytosol] + H+ [cytosol] + Orthophosphate [cytosol]
   Genes: gp___ONE____ZERO____ZERO____SIX____EIGHT____TWO____FIVE____THREE____SEVEN__

1248. Transport of Lithocholate, Active Transport (MNXR154941)
   Lithocholate [cytosol] + ATP [cytosol] + H2O [cytosol] → Lithocholate [extracellular] + ADP [cytosol] + H+ [cytosol] + Orthophosphate [cytosol]
   Genes: gp___ONE____ZERO____ZERO____SEVEN____SIX____TWO____FOUR____EIGHT____ZERO__ or gp___ONE____ZERO____ZERO____SEVEN____SIX____SEVEN____FIVE____FIVE____EIGHT__

1249. Transport of Lithocholate, Sodium Symport (MNXR154942)
   Lithocholate [cytosol] + Sodium [cytosol] ⇌ Lithocholate [extracellular] + Sodium [extracellular]
   Genes: gp___ONE____ZERO____ZERO____SEVEN____FIVE____SIX____NINE____NINE____EIGHT__

1250. Transport of Deoxycholate (MNXR154943)
   ATP [cytosol] + Deoxycholate [cytosol] + H2O [cytosol] → Orthophosphate [cytosol] + ADP [cytosol] + Deoxycholate [extracellular] + H+ [cytosol]
   Genes: gp___ONE____ZERO____ZERO____SEVEN____SIX____TWO____FOUR____EIGHT____ZERO__ or gp___ONE____ZERO____ZERO____SEVEN____SIX____SEVEN____FIVE____FIVE____EIGHT__

1251. Transport of 2-Methoxyestrone, Extracellular (MNXR154949)
   ATP [cytosol] + 2-Methoxyestrone [cytosol] + H2O [cytosol] → ADP [cytosol] + 2-Methoxyestrone [extracellular] + H+ [cytosol] + Orthophosphate [cytosol]
   Genes: gp___ONE____ZERO____ZERO____SIX____EIGHT____TWO____FIVE____THREE____SEVEN__

1252. Transport of 2-Hydroxyestradiol-17Beta, Extracellular (MNXR154951)
   2-Hydroxyestradiol [cytosol] + ATP [cytosol] + H2O [cytosol] → Orthophosphate [cytosol] + H+ [cytosol] + 2-Hydroxyestradiol [extracellular] + ADP [cytosol]
   Genes: gp___ONE____ZERO____ZERO____SIX____EIGHT____TWO____FIVE____THREE____SEVEN__

1253. Transport of 2-Methoxyestradiol-17Beta, Extracellular (MNXR154952)
   2-Methoxyestradiol-17Beta [cytosol] + ATP [cytosol] + H2O [cytosol] → 2-Methoxyestradiol-17Beta [extracellular] + ADP [cytosol] + H+ [cytosol] + Orthophosphate [cytosol]
   Genes: gp___ONE____ZERO____ZERO____SIX____EIGHT____TWO____FIVE____THREE____SEVEN__

1254. Transport of Taurodeoxycholate (MNXR154953)
   ATP [cytosol] + H2O [cytosol] + Taurodeoxycholic Acid [cytosol] → H+ [cytosol] + ADP [cytosol] + Orthophosphate [cytosol] + Taurodeoxycholic Acid [extracellular]
   Genes: gp___ONE____ZERO____ZERO____SEVEN____SIX____TWO____FOUR____EIGHT____ZERO__ or gp___ONE____ZERO____ZERO____SEVEN____SIX____SEVEN____FIVE____FIVE____EIGHT__

1255. Facilitated Diffusion Through Uniport Oct2 into Extracellular Space (MNXR154968)
   (-)-Salsolinol [cytosol] ⇌ (-)-Salsolinol [extracellular]
   Genes: gp___ONE____ZERO____ZERO____SEVEN____SIX____ONE____ONE____SIX____FOUR__

1256. Transport of sebacoyl carnitine into cytosol (MNXR96374)
   Sebacoyl Carnitine [compartment x] ⇌ Sebacoyl Carnitine [cytosol]
   Genes: gp___ONE____ZERO____ZERO____SEVEN____SIX____FIVE____ZERO____ZERO____ZERO__

1257. Transport of 3-Hydroxytetradecenoyl Coenzyme A from Mitochondria into Cytosol (MNXR154979)
   3-Hydroxy Tetradecenoyl-7 Coenzyme A [mitochondrion] ⇌ 3-Hydroxy Tetradecenoyl-7 Coenzyme A [cytosol]
   Genes: gp___ONE____ZERO____ZERO____SEVEN____SIX____ONE____SIX____FOUR____ONE__

1258. Transport of 3-Hydroxytetradeca Dienoyl Coenzyme A from Mitochondria into Cytosol (MNXR154983)
   3-Hydroxy Trans5,8Tetradecadienoyl Coenzyme A [mitochondrion] ⇌ 3-Hydroxy Trans5,8Tetradecadienoyl Coenzyme A [cytosol]
   Genes: gp___ONE____ZERO____ZERO____SEVEN____SIX____ONE____SIX____FOUR____ONE__

1259. C161 transport into the mitochondria (MNXR96390)
   Palmitoleoyl-Carnitine [cytosol] ⇌ Palmitoleoyl-Carnitine [mitochondrion]
   Genes: gp___ONE____ZERO____ZERO____SEVEN____SIX____FIVE____ZERO____ZERO____ZERO__

1260. Transport of 3-Hydroxy Trans7, 10-Hexadecadienoylcoa from Mitochondria into Cytosol (MNXR155000)
   3-Hydroxy Trans7,10-Hexadecadienoyl Coenzyme A [mitochondrion] ⇌ 3-Hydroxy Trans7,10-Hexadecadienoyl Coenzyme A [cytosol]
   Genes: gp___ONE____ZERO____ZERO____SEVEN____SIX____ONE____SIX____FOUR____ONE__

1261. Arachidonic acid transport into the mitochondria (MNXR96401)
   C20:4 Carnitine [cytosol] ⇌ C20:4 Carnitine [mitochondrion]
   Genes: gp___ONE____ZERO____ZERO____SEVEN____SIX____FIVE____ZERO____ZERO____ZERO__

1262. Transport of succinyl carnitine into cytosol (MNXR96416)
   Succinyl Carnitine [compartment x] ⇌ Succinyl Carnitine [cytosol]
   Genes: gp___ONE____ZERO____ZERO____SEVEN____SIX____FIVE____ZERO____ZERO____ZERO__

1263. Transport of Bytyrylcarnitine from Peroxisomes (MNXR96415)
   Butyryl Carnitine [compartment x] ⇌ Butyryl Carnitine [cytosol]
   Genes: gp___ONE____ZERO____ZERO____SEVEN____SIX____FIVE____ZERO____ZERO____ZERO__

1264. Transport of Hexanoylcarnitine into Cytosol (MNXR155010)
   Hexanoyl Carnitine [compartment x] ⇌ Hexanoyl Carnitine [cytosol]
   Genes: gp___ONE____ZERO____ZERO____SEVEN____SIX____FIVE____ZERO____ZERO____ZERO__

1265. Transport of adipoyl carnitine into cytosol (MNXR96424)
   Adipoyl Carnitine [compartment x] ⇌ Adipoyl Carnitine [cytosol]
   Genes: gp___ONE____ZERO____ZERO____SEVEN____SIX____FIVE____ZERO____ZERO____ZERO__

1266. Transport of dimethylnonanoylcarnitine from peroxisomes to cytosol (MNXR96433)
   4,8-Dimethylnonanoyl Carnitine [compartment x] ⇌ 4,8-Dimethylnonanoyl Carnitine [cytosol]
   Genes: gp___ONE____ZERO____ZERO____SEVEN____SIX____FIVE____ZERO____ZERO____ZERO__

1267. Glucuronidated bile acid excretion (CA-24G) (MNXR155014)
   ATP [cytosol] + Cholic acid-24glucuronide, CA-24G [cytosol] + H2O [cytosol] → ADP [cytosol] + Cholic acid-24glucuronide, CA-24G [extracellular] + H+ [cytosol] + Orthophosphate [cytosol]
   Genes: gp___ONE____ZERO____ZERO____SEVEN____SIX____SEVEN____FIVE____FIVE____EIGHT__ or gp___ONE____ZERO____ZERO____SIX____EIGHT____NINE____TWO____TWO____ZERO__ or gp___ONE____ZERO____ZERO____SEVEN____SIX____ONE____FIVE____ZERO____THREE__

1268. CAMP transport (ATP-dependent) (MNXR96448)
   ATP [cytosol] + 3,5-Cyclic Adenosine Monophosphate [cytosol] + H2O [cytosol] → ADP [cytosol] + 3,5-Cyclic Adenosine Monophosphate [extracellular] + H+ [cytosol] + Orthophosphate [cytosol]
   Genes: gp___ONE____ZERO____ZERO____SEVEN____SIX____SIX____SEVEN____FIVE____FOUR__ or gp___ONE____ZERO____ZERO____SEVEN____SEVEN____FOUR____ONE____TWO____ONE__

1269. Transport of L-Carnosine by the apical PEPT1 amino acid transporters across the brush border cells of the enterocytes of the intestine and renal cells (MNXR96451)
   Carnosine [extracellular] + H+ [extracellular] → Carnosine [cytosol] + H+ [cytosol]
   Genes: gp___ONE____ZERO____ZERO____SEVEN____SIX____ZERO____EIGHT____TWO____SIX__

1270. Cob(II)alamine transport, mitochondrial (MNXR96475)
   Cob(Ii)Alamin [cytosol] → Cob(Ii)Alamin [mitochondrion]
   Genes: gp___ONE____ZERO____ZERO____SEVEN____SEVEN____TWO____ONE____FOUR____EIGHT__

1271. Glucuronidated bile acid excretion (CDCA-24G) (MNXR155067)
   ATP [cytosol] + Chenodeoxycholic acid-24glucuronide, CDCA-24G [cytosol] + H2O [cytosol] → ADP [cytosol] + Chenodeoxycholic acid-24glucuronide, CDCA-24G [extracellular] + H+ [cytosol] + Orthophosphate [cytosol]
   Genes: gp___ONE____ZERO____ZERO____SEVEN____SIX____SEVEN____FIVE____FIVE____EIGHT__ or gp___ONE____ZERO____ZERO____SEVEN____SIX____TWO____FOUR____EIGHT____ZERO__ or gp___ONE____ZERO____ZERO____SIX____EIGHT____NINE____TWO____TWO____ZERO__ or gp___ONE____ZERO____ZERO____SEVEN____SIX____ONE____FIVE____ZERO____THREE__

1272. Glucuronidated bile acid excretion (CDCA-3G) (MNXR155070)
   ATP [cytosol] + Chenodeoxycholic acid-3glucuronide, CDCA-3G [cytosol] + H2O [cytosol] → ADP [cytosol] + Chenodeoxycholic acid-3glucuronide, CDCA-3G [extracellular] + H+ [cytosol] + Orthophosphate [cytosol]
   Genes: gp___ONE____ZERO____ZERO____SEVEN____SIX____SEVEN____FIVE____FIVE____EIGHT__ or gp___ONE____ZERO____ZERO____SEVEN____SIX____TWO____FOUR____EIGHT____ZERO__ or gp___ONE____ZERO____ZERO____SIX____EIGHT____NINE____TWO____TWO____ZERO__ or gp___ONE____ZERO____ZERO____SEVEN____SIX____ONE____FIVE____ZERO____THREE__

1273. Transport of 5Beta-Cholestane-3Alpha, 7Alpha, 12Alpha, 24S, 25-Pentol, Active Transport (MNXR155135)
   5Beta-Cholestane-3Alpha,7Alpha,12Alpha,24S,25-Pentol [cytosol] + ATP [cytosol] + H2O [cytosol] → 5Beta-Cholestane-3Alpha,7Alpha,12Alpha,24S,25-Pentol [extracellular] + ADP [cytosol] + H+ [cytosol] + Orthophosphate [cytosol]
   Genes: gp___ONE____ZERO____ZERO____SEVEN____SIX____TWO____FOUR____EIGHT____ZERO__ or gp___ONE____ZERO____ZERO____SEVEN____SIX____SEVEN____FIVE____FIVE____EIGHT__

1274. Transport of 17Alpha-Hydroxypregnenolone Sulfate, Extracellular (MNXR155139)
   H2O [cytosol] + 17Alpha-Hydroxypregnenolone Sulfate [cytosol] + ATP [cytosol] → ADP [cytosol] + 17Alpha-Hydroxypregnenolone Sulfate [extracellular] + H+ [cytosol] + Orthophosphate [cytosol]
   Genes: gp___ONE____ZERO____ZERO____SIX____EIGHT____TWO____FIVE____THREE____SEVEN__

1275. Transport (ATP-Dependent) into Extracellular Space (MNXR155141)
   11-Dehydrothromboxane B2 [cytosol] + ATP [cytosol] + H2O [cytosol] → 11-Dehydrothromboxane B2 [extracellular] + ADP [cytosol] + H+ [cytosol] + Orthophosphate [cytosol]
   Genes: gp___ONE____ZERO____ZERO____SEVEN____SIX____SIX____SEVEN____FIVE____FOUR__ or gp___ONE____ZERO____ZERO____SIX____EIGHT____NINE____TWO____ZERO____EIGHT__

1276. Transport (ATP-Dependent) into Extracellular Space (MNXR155145)
   4-Hydroxy-2-Nonenal [cytosol] + ATP [cytosol] + H2O [cytosol] → H+ [cytosol] + 4-Hydroxy-2-Nonenal [extracellular] + Orthophosphate [cytosol] + ADP [cytosol]
   Genes: gp___ONE____ZERO____ZERO____SIX____EIGHT____NINE____TWO____ZERO____EIGHT__

1277. Transport of 5Alpha-Androstane-3Alpha, 17Beta-Diol, Extracellular (MNXR155154)
   5Alpha-Androstane-3Alpha,17Beta-Diol [cytosol] + ATP [cytosol] + H2O [cytosol] → 5Alpha-Androstane-3Alpha,17Beta-Diol [extracellular] + ADP [cytosol] + H+ [cytosol] + Orthophosphate [cytosol]
   Genes: gp___ONE____ZERO____ZERO____SIX____EIGHT____TWO____FIVE____THREE____SEVEN__

1278. Transport of Allopregnanolone, Extracellular (MNXR155155)
   Allopregnanolone [cytosol] + ATP [cytosol] + H2O [cytosol] → Allopregnanolone [extracellular] + ADP [cytosol] + H+ [cytosol] + Orthophosphate [cytosol]
   Genes: gp___ONE____ZERO____ZERO____SIX____EIGHT____TWO____FIVE____THREE____SEVEN__

1279. Transport of 11-Cis-Eicosenoate, Active (MNXR155157)
   11-Cis-Eicosenoate [extracellular] + ATP [cytosol] + H2O [cytosol] → 11-Cis-Eicosenoate [cytosol] + ADP [cytosol] + H+ [cytosol] + Orthophosphate [cytosol]
   Genes: gp___ONE____ZERO____ZERO____SEVEN____SEVEN____FOUR____NINE____FIVE____ZERO__ or gp___ONE____ZERO____ZERO____SEVEN____FIVE____FOUR____ONE____NINE____ZERO__ or gp___ONE____ZERO____ZERO____SEVEN____FIVE____TWO____ONE____TWO____NINE__ or gp___ONE____ZERO____ZERO____SEVEN____SIX____FIVE____EIGHT____SIX____FIVE__ or gp___ONE____ZERO____ZERO____SEVEN____SIX____FIVE____FIVE____SIX____SEVEN__ or gp___ONE____ZERO____ZERO____SEVEN____SEVEN____FOUR____ZERO____TWO____NINE__

1280. Transport of 15-Hydroxy- (8Z, 11Z, 13E)-Eicosatrienoate, Active (MNXR155161)
   15-Hydroxy-(8Z,11Z,13E)-Eicosatrienoate [extracellular] + ATP [cytosol] + H2O [cytosol] → 15-Hydroxy-(8Z,11Z,13E)-Eicosatrienoate [cytosol] + ADP [cytosol] + H+ [cytosol] + Orthophosphate [cytosol]
   Genes: gp___ONE____ZERO____ZERO____SEVEN____SEVEN____FOUR____NINE____FIVE____ZERO__ or gp___ONE____ZERO____ZERO____SEVEN____FIVE____FOUR____ONE____NINE____ZERO__ or gp___ONE____ZERO____ZERO____SEVEN____FIVE____TWO____ONE____TWO____NINE__ or gp___ONE____ZERO____ZERO____SEVEN____SIX____FIVE____EIGHT____SIX____FIVE__ or gp___ONE____ZERO____ZERO____SEVEN____SIX____FIVE____FIVE____SIX____SEVEN__ or gp___ONE____ZERO____ZERO____SEVEN____SEVEN____FOUR____ZERO____TWO____NINE__

1281. Transport by Ent1/Ent2 into Extracellular Space (MNXR155163)
   Quinonoid Dihydrobiopterin [extracellular] ⇌ Quinonoid Dihydrobiopterin [cytosol]
   Genes: gp___ONE____ZERO____ZERO____SEVEN____SIX____ONE____NINE____SIX____SIX__ or gp___ONE____ZERO____ZERO____SEVEN____FIVE____FOUR____SEVEN____NINE____TWO__

1282. Transport (ATP-Dependent) into Extracellular Space (MNXR155168)
   15-Deoxy-Prostaglandin J2 [cytosol] + ATP [cytosol] + H2O [cytosol] → 15-Deoxy-Prostaglandin J2 [extracellular] + ADP [cytosol] + H+ [cytosol] + Orthophosphate [cytosol]
   Genes: gp___ONE____ZERO____ZERO____SEVEN____SIX____SIX____SEVEN____FIVE____FOUR__ or gp___ONE____ZERO____ZERO____SIX____EIGHT____NINE____TWO____ZERO____EIGHT__

1283. Transport by Pmat Transporter into Extracellular Space (MNXR155169)
   H+ [cytosol] + N-Methylsalsolinol [cytosol] ⇌ H+ [extracellular] + N-Methylsalsolinol [extracellular]
   Genes: gp___ONE____ZERO____ZERO____SEVEN____FIVE____EIGHT____NINE____NINE____EIGHT__

1284. Facilitated Diffusion Through Uniport Oct2 into Extracellular Space (MNXR155170)
   N-Methylsalsolinol [cytosol] ⇌ N-Methylsalsolinol [extracellular]
   Genes: gp___ONE____ZERO____ZERO____SEVEN____SIX____ONE____ONE____SIX____FOUR__

1285. Transport of 5-S-Glutathionyl-Dopamine (MNXR155175)
   5-S-Glutathionyl-Dopamine [cytosol] + ATP [cytosol] + H2O [cytosol] → 5-S-Glutathionyl-Dopamine [extracellular] + ADP [cytosol] + H+ [cytosol] + Orthophosphate [cytosol]
   Genes: gp___ONE____ZERO____ZERO____SEVEN____FIVE____SIX____ZERO____SEVEN____EIGHT__ or gp___ONE____ZERO____ZERO____SIX____EIGHT____NINE____TWO____ZERO____EIGHT__

1286. Transport of 5-S-Glutathionyl-L-Dopa (MNXR155176)
   5-S-Glutathionyl-L-Dopa [cytosol] + ATP [cytosol] + H2O [cytosol] → 5-S-Glutathionyl-L-Dopa [extracellular] + ADP [cytosol] + H+ [cytosol] + Orthophosphate [cytosol]
   Genes: gp___ONE____ZERO____ZERO____SEVEN____FIVE____SIX____ZERO____SEVEN____EIGHT__ or gp___ONE____ZERO____ZERO____SIX____EIGHT____NINE____TWO____ZERO____EIGHT__

1287. Transport of 21-Hydroxyallopregnanolone, Extracellular (MNXR155177)
   21-Hydroxyallopregnanolone [cytosol] + ATP [cytosol] + H2O [cytosol] → 21-Hydroxyallopregnanolone [extracellular] + ADP [cytosol] + H+ [cytosol] + Orthophosphate [cytosol]
   Genes: gp___ONE____ZERO____ZERO____SIX____EIGHT____TWO____FIVE____THREE____SEVEN__

1288. 5-Methoxytryptophol Transport, Cytosol (MNXR155182)
   5-Methoxytryptophol [cytosol] ⇌ 5-Methoxytryptophol [extracellular]
   Genes: gp___ONE____ZERO____ZERO____SEVEN____FIVE____SIX____THREE____NINE____NINE__ or gp___ONE____ZERO____ZERO____SEVEN____FIVE____FIVE____EIGHT____ONE____FIVE__

1289. Transport (ATP-Dependent) into Extracellular Space (MNXR155188)
   (+-)-5-Hydroxy-6E,8Z,11Z,14Z,17Z-Eicosapentaenoic Acid [cytosol] + ATP [cytosol] + H2O [cytosol] → (+-)-5-Hydroxy-6E,8Z,11Z,14Z,17Z-Eicosapentaenoic Acid [extracellular] + ADP [cytosol] + H+ [cytosol] + Orthophosphate [cytosol]
   Genes: gp___ONE____ZERO____ZERO____SEVEN____SIX____SIX____SEVEN____FIVE____FOUR__ or gp___ONE____ZERO____ZERO____SIX____EIGHT____NINE____TWO____ZERO____EIGHT__

1290. Transport (ATP-Dependent) into Extracellular Space (MNXR155189)
   18R-Hydroxy-5Z,8Z,11Z,14Z,16E-Eicosapentaenoic Acid [cytosol] + ATP [cytosol] + H2O [cytosol] → 18R-Hydroxy-5Z,8Z,11Z,14Z,16E-Eicosapentaenoic Acid [extracellular] + ADP [cytosol] + H+ [cytosol] + Orthophosphate [cytosol]
   Genes: gp___ONE____ZERO____ZERO____SEVEN____SIX____SIX____SEVEN____FIVE____FOUR__ or gp___ONE____ZERO____ZERO____SIX____EIGHT____NINE____TWO____ZERO____EIGHT__

1291. Transport (ATP-Dependent) into Extracellular Space (MNXR155190)
   ATP [cytosol] + 5,15-Dihydroxyeicosatetraenoic Acid [cytosol] + H2O [cytosol] → ADP [cytosol] + 5,15-Dihydroxyeicosatetraenoic Acid [extracellular] + H+ [cytosol] + Orthophosphate [cytosol]
   Genes: gp___ONE____ZERO____ZERO____SEVEN____SIX____SIX____SEVEN____FIVE____FOUR__ or gp___ONE____ZERO____ZERO____SIX____EIGHT____NINE____TWO____ZERO____EIGHT__

1292. Ceramide transport protein (MNXR96644)
   N-Acylsphingosine [cytosol] ⇌ N-Acylsphingosine [Golgi apparatus]
   Genes: gp___ONE____ZERO____ZERO____SIX____EIGHT____NINE____ZERO____THREE____EIGHT__

1293. Ceramide transport protein (MNXR96644~)
   N-Acylsphingosine [cytosol] ⇌ N-Acylsphingosine [endoplasmic reticulum]
   Genes: gp___ONE____ZERO____ZERO____SIX____EIGHT____NINE____ZERO____THREE____EIGHT__

1294. Ceramide transport protein (MNXR96646)
   D-Glucosyl-N-Acylsphingosine [cytosol] ⇌ D-Glucosyl-N-Acylsphingosine [Golgi apparatus]
   Genes: gp___ONE____ZERO____ZERO____SIX____EIGHT____NINE____ZERO____THREE____EIGHT__

1295. Ceramide transport protein (MNXR96646~)
   D-Glucosyl-N-Acylsphingosine [cytosol] ⇌ D-Glucosyl-N-Acylsphingosine [endoplasmic reticulum]
   Genes: gp___ONE____ZERO____ZERO____SIX____EIGHT____NINE____ZERO____THREE____EIGHT__

1296. CGMP transport (ATP-dependent) (MNXR96659)
   3,5-Cyclic Guanosine Monophosphate [cytosol] + ATP [cytosol] + H2O [cytosol] → 3,5-Cyclic Guanosine Monophosphate [extracellular] + ADP [cytosol] + H+ [cytosol] + Orthophosphate [cytosol]
   Genes: gp___ONE____ZERO____ZERO____SEVEN____SIX____SIX____SEVEN____FIVE____FOUR__ or gp___ONE____ZERO____ZERO____SEVEN____SEVEN____FOUR____ONE____TWO____ONE__

1297. Choline, sodium cotransport (MNXR96707)
   Choline [extracellular] + Sodium [extracellular] ⇌ Choline [cytosol] + Sodium [cytosol]
   Genes: gp___ONE____ZERO____ZERO____SEVEN____SIX____FOUR____EIGHT____EIGHT____FIVE__

1298. Choline uniport (MNXR96693)
   Choline [extracellular] ⇌ Choline [cytosol]
   Genes: gp___ONE____ZERO____ZERO____SEVEN____SIX____ONE____ONE____SIX____FOUR__ or gp___ONE____ZERO____ZERO____SEVEN____FIVE____FIVE____SEVEN____NINE____SIX__

1299. Cholesterol intracellular transport (MNXR96700)
   Cholesterol [compartment l] ⇌ Cholesterol [mitochondrion]
   Genes: gp___ONE____ZERO____ZERO____SEVEN____FIVE____NINE____ZERO____TWO____NINE__

1300. Cholesterol efflux (ATP depedent), golgi (MNXR96714)
   ATP [cytosol] + Cholesterol [Golgi apparatus] + H2O [cytosol] → ADP [cytosol] + Cholesterol [cytosol] + H+ [cytosol] + Orthophosphate [cytosol]
   Genes: gp___ONE____ZERO____ZERO____SEVEN____SIX____ONE____TWO____TWO____SIX__

1301. Cholesterol efflux (ATP depedent) (MNXR96713)
   ATP [cytosol] + Cholesterol [cytosol] + H2O [cytosol] → Cholesterol [extracellular] + ADP [cytosol] + H+ [cytosol] + Orthophosphate [cytosol]
   Genes: gp___ONE____ZERO____ZERO____SEVEN____SIX____ONE____TWO____TWO____SIX__ or (gp___ONE____ZERO____ZERO____SEVEN____SIX____ONE____TWO____THREE____ZERO__ and gp___ONE____ZERO____ZERO____SEVEN____SIX____FIVE____SIX____ZERO____ONE__)

1302. Transport into the mitochondria (carnitine) (MNXR96772)
   7Z,10Z,13Z,16Z,19Z-Docosapentaenoylcarnitine [cytosol] ⇌ 7Z,10Z,13Z,16Z,19Z-Docosapentaenoylcarnitine [mitochondrion]
   Genes: gp___ONE____ZERO____ZERO____SEVEN____SIX____FIVE____ZERO____ZERO____ZERO__

1303. CMP-Sia Golgi transport via CMP antiport (MNXR96801)
   Cytidine 5'-Monophosphate [Golgi apparatus] + Cytidine-5'-Monophosphate-N-Acetyl-Beta-Neuraminate [cytosol] ⇌ Cytidine 5'-Monophosphate [cytosol] + Cytidine-5'-Monophosphate-N-Acetyl-Beta-Neuraminate [Golgi apparatus]
   Genes: gp___ONE____ZERO____ZERO____SIX____EIGHT____NINE____THREE____TWO____TWO__

1304. CoA transporter  mitochondrial   irreversible (MNXR96815)
   CoA [cytosol] ⇌ CoA [mitochondrion]
   Genes: gp___ONE____ZERO____ZERO____SEVEN____SIX____ONE____FIVE____FIVE____EIGHT__

1305. Efflux of cerivastatin-M1 into bile (MNXR155373)
   ATP [cytosol] + cerivastatin-M1 [cytosol] + H2O [cytosol] → ADP [cytosol] + cerivastatin-M1 [extracellular] + H+ [cytosol] + Orthophosphate [cytosol]
   Genes: gp___ONE____ZERO____ZERO____SEVEN____SIX____ONE____FIVE____ZERO____THREE__

1306. Efflux of cerivastatin-M23 into bile (MNXR155378)
   cerivastatin-M23 [cytosol] + H2O [cytosol] + ATP [cytosol] → cerivastatin-M23 [extracellular] + H+ [cytosol] + Orthophosphate [cytosol] + ADP [cytosol]
   Genes: gp___ONE____ZERO____ZERO____SEVEN____SIX____ONE____FIVE____ZERO____THREE__

1307. Efflux of cerivastatin-M24 into bile (MNXR155381)
   ATP [cytosol] + cerivastatin-M24 [cytosol] + H2O [cytosol] → ADP [cytosol] + cerivastatin-M24 [extracellular] + H+ [cytosol] + Orthophosphate [cytosol]
   Genes: gp___ONE____ZERO____ZERO____SEVEN____SIX____ONE____FIVE____ZERO____THREE__

1308. Efflux of cyclosporine by P-gp from the enterocytes into lumen (MNXR155391)
   ATP [cytosol] + cyclosporine [cytosol] + H2O [cytosol] → ADP [cytosol] + cyclosporine [extracellular] + H+ [cytosol] + Orthophosphate [cytosol]
   Genes: gp___ONE____ZERO____ZERO____SIX____EIGHT____TWO____FIVE____THREE____SEVEN__

1309. Cytosine transport via facilated diffusion (MNXR96928)
   Cytosine [extracellular] ⇌ Cytosine [cytosol]
   Genes: gp___ONE____ZERO____ZERO____SEVEN____SIX____ONE____NINE____SIX____SIX__

1310. Transport of CysAsnMet, Extracellular (MNXR155426)
   Cystyl-Asparaginyl-Methionine [extracellular] + H+ [extracellular] ⇌ Cystyl-Asparaginyl-Methionine [cytosol] + H+ [cytosol]
   Genes: gp___ONE____ZERO____ZERO____SEVEN____SIX____ZERO____EIGHT____TWO____SIX__ or gp___ONE____ZERO____ZERO____SEVEN____SIX____SIX____ZERO____ZERO____ONE__

1311. Transport of CysAspPhe, Extracellular (MNXR155428)
   Cystyl-Aspartyl-Phenylalanine [extracellular] + H+ [extracellular] ⇌ Cystyl-Aspartyl-Phenylalanine [cytosol] + H+ [cytosol]
   Genes: gp___ONE____ZERO____ZERO____SEVEN____SIX____ZERO____EIGHT____TWO____SIX__ or gp___ONE____ZERO____ZERO____SEVEN____SIX____SIX____ZERO____ZERO____ONE__

1312. Transport of CysCys, Extracellular (MNXR155431)
   Cystyl-Cysteine [extracellular] + H+ [extracellular] ⇌ Cystyl-Cysteine [cytosol] + H+ [cytosol]
   Genes: gp___ONE____ZERO____ZERO____SEVEN____SIX____ZERO____EIGHT____TWO____SIX__ or gp___ONE____ZERO____ZERO____SEVEN____SIX____SIX____ZERO____ZERO____ONE__

1313. Transport of CysGlnMet, Extracellular (MNXR155434)
   Cystyl-Glutaminyl-Methionine [extracellular] + H+ [extracellular] ⇌ Cystyl-Glutaminyl-Methionine [cytosol] + H+ [cytosol]
   Genes: gp___ONE____ZERO____ZERO____SEVEN____SIX____ZERO____EIGHT____TWO____SIX__ or gp___ONE____ZERO____ZERO____SEVEN____SIX____SIX____ZERO____ZERO____ONE__

1314. Transport of CysGluHis, Extracellular (MNXR155436)
   Cystyl-Glutamyl-Histidine [extracellular] + H+ [extracellular] ⇌ Cystyl-Glutamyl-Histidine [cytosol] + H+ [cytosol]
   Genes: gp___ONE____ZERO____ZERO____SEVEN____SIX____ZERO____EIGHT____TWO____SIX__ or gp___ONE____ZERO____ZERO____SEVEN____SIX____SIX____ZERO____ZERO____ONE__

1315. Transport of CysGluTrp, Extracellular (MNXR155438)
   Cystyl-Glutamyl-Tryptophan [extracellular] + H+ [extracellular] ⇌ Cystyl-Glutamyl-Tryptophan [cytosol] + H+ [cytosol]
   Genes: gp___ONE____ZERO____ZERO____SEVEN____SIX____ZERO____EIGHT____TWO____SIX__ or gp___ONE____ZERO____ZERO____SEVEN____SIX____SIX____ZERO____ZERO____ONE__

1316. Transport of CysLeuThr, Extracellular (MNXR155442)
   Cystyl-Leucyl-Threonine [extracellular] + H+ [extracellular] ⇌ Cystyl-Leucyl-Threonine [cytosol] + H+ [cytosol]
   Genes: gp___ONE____ZERO____ZERO____SEVEN____SIX____ZERO____EIGHT____TWO____SIX__ or gp___ONE____ZERO____ZERO____SEVEN____SIX____SIX____ZERO____ZERO____ONE__

1317. Transport of CysSerMet, Extracellular (MNXR155448)
   Cystyl-Seryl-Methionine [extracellular] + H+ [extracellular] ⇌ Cystyl-Seryl-Methionine [cytosol] + H+ [cytosol]
   Genes: gp___ONE____ZERO____ZERO____SEVEN____SIX____ZERO____EIGHT____TWO____SIX__ or gp___ONE____ZERO____ZERO____SEVEN____SIX____SIX____ZERO____ZERO____ONE__

1318. Transport of CystyrAsn, Extracellular (MNXR155454)
   Cystyl-Tyrosyl-Asparagine [extracellular] + H+ [extracellular] ⇌ Cystyl-Tyrosyl-Asparagine [cytosol] + H+ [cytosol]
   Genes: gp___ONE____ZERO____ZERO____SEVEN____SIX____ZERO____EIGHT____TWO____SIX__ or gp___ONE____ZERO____ZERO____SEVEN____SIX____SIX____ZERO____ZERO____ONE__

1319. Cytidine facilated transport in cytosol (MNXR190864)
   Cytidine [extracellular] ⇌ Cytidine [cytosol]
   Genes: gp___ONE____ZERO____ZERO____SEVEN____SIX____ONE____NINE____SIX____SIX__ or gp___ONE____ZERO____ZERO____SEVEN____FIVE____FOUR____SEVEN____NINE____TWO__

1320. Cytidine transport in via proton symport (MNXR97044)
   Cytidine [extracellular] + H+ [extracellular] ⇌ Cytidine [cytosol] + H+ [cytosol]
   Genes: gp___ONE____ZERO____ZERO____SEVEN____FIVE____EIGHT____THREE____THREE____FIVE__

1321. Cytidine facilated transport from lysosome (MNXR190864~)
   Cytidine [compartment l] ⇌ Cytidine [cytosol]
   Genes: gp___ONE____ZERO____ZERO____SEVEN____SIX____SEVEN____FOUR____FIVE____THREE__

1322. Cytidine facilated transport in mitochondria (MNXR190864~~)
   Cytidine [cytosol] ⇌ Cytidine [mitochondrion]
   Genes: gp___ONE____ZERO____ZERO____SEVEN____FIVE____FOUR____SEVEN____NINE____TWO__

1323. Cytidine transport in via sodium symport (MNXR190868)
   Cytidine [extracellular] + Sodium [extracellular] → Cytidine [cytosol] + Sodium [cytosol]
   Genes: gp___ONE____ZERO____ZERO____SEVEN____FIVE____ONE____SIX____EIGHT____FOUR__ or gp___ONE____ZERO____ZERO____SEVEN____FIVE____EIGHT____THREE____THREE____FIVE__

1324. Cytidine transport (1:2 Na/cytd cotransport) (MNXR97046)
   Cytidine [extracellular] + 2 Sodium [extracellular] → 2 Sodium [cytosol] + Cytidine [cytosol]
   Genes: gp___ONE____ZERO____ZERO____SEVEN____FIVE____EIGHT____THREE____THREE____FIVE__

1325. D lactate transport via proton symport (D)
   H+ [extracellular] + (R)-Lactate [extracellular] ⇌ H+ [cytosol] + (R)-Lactate [cytosol]
   Genes: gp___ONE____ZERO____ZERO____SEVEN____SIX____EIGHT____FOUR____ZERO____SEVEN__ or gp___ONE____ZERO____ZERO____SEVEN____FIVE____SIX____SEVEN____SIX____NINE__ or gp___ONE____ZERO____ZERO____SEVEN____SEVEN____FIVE____ZERO____ZERO____FOUR__ or gp___ONE____ZERO____ZERO____SEVEN____SEVEN____TWO____ONE____TWO____TWO__

1326. Deoxyadenosine transport via diffusion (MNXR97081)
   2-Deoxyadenosine [extracellular] ⇌ 2-Deoxyadenosine [cytosol]
   Genes: gp___ONE____ZERO____ZERO____SEVEN____SIX____ONE____NINE____SIX____SIX__

1327. Glucuronidated bile acid excretion (DCA-24g) (MNXR155681)
   ATP [cytosol] + Deoxycholic acid-24glucuronide, CDA-24G [cytosol] + H2O [cytosol] → ADP [cytosol] + Deoxycholic acid-24glucuronide, CDA-24G [extracellular] + H+ [cytosol] + Orthophosphate [cytosol]
   Genes: gp___ONE____ZERO____ZERO____SEVEN____SIX____SEVEN____FIVE____FIVE____EIGHT__ or gp___ONE____ZERO____ZERO____SEVEN____SIX____TWO____FOUR____EIGHT____ZERO__ or gp___ONE____ZERO____ZERO____SIX____EIGHT____NINE____TWO____TWO____ZERO__ or gp___ONE____ZERO____ZERO____SEVEN____SIX____ONE____FIVE____ZERO____THREE__

1328. Glucuronidated bile acid excretion (DCA-3G) (MNXR155684)
   ATP [cytosol] + Deoxycholic acid-3glucuronide, CDA-3G [cytosol] + H2O [cytosol] → ADP [cytosol] + Deoxycholic acid-3glucuronide, CDA-3G [extracellular] + H+ [cytosol] + Orthophosphate [cytosol]
   Genes: gp___ONE____ZERO____ZERO____SEVEN____SIX____SEVEN____FIVE____FIVE____EIGHT__ or gp___ONE____ZERO____ZERO____SEVEN____SIX____TWO____FOUR____EIGHT____ZERO__ or gp___ONE____ZERO____ZERO____SIX____EIGHT____NINE____TWO____TWO____ZERO__ or gp___ONE____ZERO____ZERO____SEVEN____SIX____ONE____FIVE____ZERO____THREE__

1329. Transport of docosapentenoylcoa into peroxisomes. (MNXR97195)
   ATP [cytosol] + (4Z,7Z,10Z,13Z,16Z)-Docosapentaenoyl Coenzyme A [cytosol] + H2O [cytosol] → ADP [cytosol] + (4Z,7Z,10Z,13Z,16Z)-Docosapentaenoyl Coenzyme A [compartment x] + H+ [cytosol] + Orthophosphate [cytosol]
   Genes: gp___ONE____ZERO____ZERO____SEVEN____FIVE____EIGHT____TWO____THREE____TWO__ or gp___ONE____ZERO____ZERO____SEVEN____SIX____NINE____NINE____EIGHT____EIGHT__

1330. Transport into the mitochondria (carnitine) (MNXR97197)
   4Z,7Z,10Z,13Z,16Z-Docosapentaenoylcarnitine [cytosol] ⇌ 4Z,7Z,10Z,13Z,16Z-Docosapentaenoylcarnitine [mitochondrion]
   Genes: gp___ONE____ZERO____ZERO____SEVEN____SIX____FIVE____ZERO____ZERO____ZERO__

1331. Deoxycytidine transport via diffusion (MNXR97208)
   Deoxycytidine [extracellular] ⇌ Deoxycytidine [cytosol]
   Genes: gp___ONE____ZERO____ZERO____SEVEN____SIX____ONE____NINE____SIX____SIX__

1332. Deoxycytidine facilated transport in mitochondria (MNXR97208~)
   Deoxycytidine [cytosol] ⇌ Deoxycytidine [mitochondrion]
   Genes: gp___ONE____ZERO____ZERO____SEVEN____FIVE____FOUR____SEVEN____NINE____TWO__ or gp___ONE____ZERO____ZERO____SEVEN____SIX____ONE____NINE____SIX____SIX__

1333. DEBRISOQUINEt (MNXR97223)
   Debrisoquine [extracellular] ⇌ Debrisoquine [cytosol]
   Genes: gp___ONE____ZERO____ZERO____SEVEN____SIX____ONE____ONE____SIX____FOUR__

1334. Deoyguanosine transport via diffusion (MNXR97324)
   Deoxyguanosine [extracellular] ⇌ Deoxyguanosine [cytosol]
   Genes: gp___ONE____ZERO____ZERO____SEVEN____SIX____ONE____NINE____SIX____SIX__

1335. Dehydroascorbate transport (uniport) (MNXR192535)
   Dehydroascorbide [extracellular] ⇌ Dehydroascorbide [cytosol]
   Genes: gp___ONE____ZERO____ZERO____SEVEN____SEVEN____ZERO____FIVE____SEVEN____ZERO__ or gp___ONE____ZERO____ZERO____SEVEN____FIVE____THREE____FIVE____ZERO____SIX__ or gp___ONE____ZERO____ZERO____SEVEN____SIX____SIX____SIX____FIVE____SIX__

1336. Transport of 3Alpha, 7Alpha-Dihydroxy-5Beta-Cholestanate, Active Transport (MNXR106327)
   ATP [cytosol] + 3Alpha,7Alpha-Dihydroxy-5Beta-Cholestanate [cytosol] + H2O [cytosol] → ADP [cytosol] + 3Alpha,7Alpha-Dihydroxy-5Beta-Cholestanate [extracellular] + H+ [cytosol] + Orthophosphate [cytosol]
   Genes: gp___ONE____ZERO____ZERO____SEVEN____SIX____TWO____FOUR____EIGHT____ZERO__ or gp___ONE____ZERO____ZERO____SEVEN____SIX____SEVEN____FIVE____FIVE____EIGHT__

1337. Transport of 3Alpha, 7Alpha-Dihydroxy-5Beta-Cholestanate, Sodium Symport (MNXR155786)
   3Alpha,7Alpha-Dihydroxy-5Beta-Cholestanate [cytosol] + Sodium [cytosol] ⇌ 3Alpha,7Alpha-Dihydroxy-5Beta-Cholestanate [extracellular] + Sodium [extracellular]
   Genes: gp___ONE____ZERO____ZERO____SEVEN____FIVE____SIX____NINE____NINE____EIGHT__

1338. Dihydoorotic acid dehydrogenase (quinone10) (MNXR97423)
   Ubiquinone-10 [mitochondrion] + (S)-Dihydroorotate [cytosol] → Orotate [cytosol] + Ubiquinol-10 [mitochondrion]
   Genes: gp___ONE____ZERO____ZERO____SEVEN____FIVE____SIX____SIX____THREE____TWO__

1339. Extracellular Transport of Digalactosylceramidesulfate, Active Transport (MNXR155832)
   ATP [cytosol] + Digalactosylceramidesulfate [cytosol] + H2O [cytosol] → ADP [cytosol] + Digalactosylceramidesulfate [extracellular] + H+ [cytosol] + Orthophosphate [cytosol]
   Genes: gp___ONE____ZERO____ZERO____SIX____EIGHT____TWO____FIVE____THREE____SEVEN__ or gp___ONE____ZERO____ZERO____SIX____EIGHT____NINE____TWO____ZERO____EIGHT__

1340. Deoxyinosine transport via diffusion (MNXR97466)
   Deoxyinosine [extracellular] ⇌ Deoxyinosine [cytosol]
   Genes: gp___ONE____ZERO____ZERO____SEVEN____SIX____ONE____NINE____SIX____SIX__

1341. Transport into the mitochondria (carnitine) (MNXR97503)
   8Z,11Z,14Z-Eicosatrienoylcarnitine [cytosol] ⇌ 8Z,11Z,14Z-Eicosatrienoylcarnitine [mitochondrion]
   Genes: gp___ONE____ZERO____ZERO____SEVEN____SIX____FIVE____ZERO____ZERO____ZERO__

1342. DATP transport via ADP antiport (MNXR97638)
   ADP [mitochondrion] + Deoxyadenosine Triphosphate [cytosol] → ADP [cytosol] + Deoxyadenosine Triphosphate [mitochondrion]
   Genes: gp___ONE____ZERO____ZERO____SEVEN____SIX____NINE____NINE____ONE____NINE__

1343. DATP transport via ATP antiport (MNXR97645)
   ATP [mitochondrion] + Deoxyadenosine Triphosphate [cytosol] → Deoxyadenosine Triphosphate [mitochondrion] + ATP [cytosol]
   Genes: gp___ONE____ZERO____ZERO____SEVEN____SIX____NINE____NINE____ONE____NINE__

1344. DUTP transport via ADP antiport (MNXR97655)
   ADP [mitochondrion] + Deoxyuridine-5'-Triphosphate [cytosol] → Deoxyuridine-5'-Triphosphate [mitochondrion] + ADP [cytosol]
   Genes: gp___ONE____ZERO____ZERO____SEVEN____SIX____NINE____NINE____ONE____NINE__

1345. DUTP transport via ATP antiport (MNXR97656)
   ATP [mitochondrion] + Deoxyuridine-5'-Triphosphate [cytosol] → ATP [cytosol] + Deoxyuridine-5'-Triphosphate [mitochondrion]
   Genes: gp___ONE____ZERO____ZERO____SEVEN____SIX____NINE____NINE____ONE____NINE__

1346. DTTP transport via ATP antiport (MNXR97657)
   ATP [mitochondrion] + Deoxythymidine-5'-Triphosphate [cytosol] → ATP [cytosol] + Deoxythymidine-5'-Triphosphate [mitochondrion]
   Genes: gp___ONE____ZERO____ZERO____SEVEN____SIX____NINE____NINE____ONE____NINE__

1347. DTTP transport via ADP antiport (MNXR97658)
   ADP [mitochondrion] + Deoxythymidine-5'-Triphosphate [cytosol] → ADP [cytosol] + Deoxythymidine-5'-Triphosphate [mitochondrion]
   Genes: gp___ONE____ZERO____ZERO____SEVEN____SIX____NINE____NINE____ONE____NINE__

1348. DCTP transport via ADP antiport (MNXR97668)
   ADP [mitochondrion] + Deoxycytidine-5'-Triphosphate [cytosol] → ADP [cytosol] + Deoxycytidine-5'-Triphosphate [mitochondrion]
   Genes: gp___ONE____ZERO____ZERO____SEVEN____SIX____NINE____NINE____ONE____NINE__

1349. DCTP transport via ATP antiport (MNXR97669)
   ATP [mitochondrion] + Deoxycytidine-5'-Triphosphate [cytosol] → ATP [cytosol] + Deoxycytidine-5'-Triphosphate [mitochondrion]
   Genes: gp___ONE____ZERO____ZERO____SEVEN____SIX____NINE____NINE____ONE____NINE__

1350. DGTP transport via ATP antiport (MNXR97670)
   ATP [mitochondrion] + Deoxyguanosine-5'-Triphosphate [cytosol] → ATP [cytosol] + Deoxyguanosine-5'-Triphosphate [mitochondrion]
   Genes: gp___ONE____ZERO____ZERO____SEVEN____SIX____NINE____NINE____ONE____NINE__

1351. DGTP transport via ADP antiport (MNXR97671)
   ADP [mitochondrion] + Deoxyguanosine-5'-Triphosphate [cytosol] → ADP [cytosol] + Deoxyguanosine-5'-Triphosphate [mitochondrion]
   Genes: gp___ONE____ZERO____ZERO____SEVEN____SIX____NINE____NINE____ONE____NINE__

1352. Absorption Or Uptake of 13-Docosenoic Acid into Cells (MNXR155971)
   ATP [cytosol] + CoA [cytosol] + 13-Docosenoate [extracellular] → AMP [cytosol] + 13-Docosenoyl Coenzyme A [cytosol] + Diphosphate [cytosol]
   Genes: gp___ONE____ZERO____ZERO____SEVEN____SEVEN____FOUR____NINE____FIVE____ZERO__ or gp___ONE____ZERO____ZERO____SEVEN____FIVE____FOUR____ONE____NINE____ZERO__ or gp___ONE____ZERO____ZERO____SEVEN____FIVE____TWO____ONE____TWO____NINE__ or gp___ONE____ZERO____ZERO____SEVEN____SIX____FIVE____EIGHT____SIX____FIVE__ or gp___ONE____ZERO____ZERO____SEVEN____SIX____FIVE____FIVE____SIX____SEVEN__ or gp___ONE____ZERO____ZERO____SEVEN____SEVEN____FOUR____ZERO____TWO____NINE__

1353. Transport of 13-Docosenoylcoa into Peroxisomes (MNXR155970)
   ATP [cytosol] + 13-Docosenoyl Coenzyme A [cytosol] + H2O [cytosol] → ADP [cytosol] + 13-Docosenoyl Coenzyme A [compartment x] + H+ [cytosol] + Orthophosphate [cytosol]
   Genes: gp___ONE____ZERO____ZERO____SEVEN____FIVE____EIGHT____TWO____THREE____TWO__ or gp___ONE____ZERO____ZERO____SEVEN____SIX____NINE____NINE____EIGHT____EIGHT__

1354. Transport of behenoylcoa into peroxisomes (MNXR175201)
   ATP [cytosol] + Docosanoyl Coenzyme A [cytosol] + H2O [cytosol] → ADP [cytosol] + Docosanoyl Coenzyme A [compartment x] + H+ [cytosol] + Orthophosphate [cytosol]
   Genes: gp___ONE____ZERO____ZERO____SEVEN____FIVE____EIGHT____TWO____THREE____TWO__ or gp___ONE____ZERO____ZERO____SEVEN____SIX____NINE____NINE____EIGHT____EIGHT__

1355. Dopamine 3-O-Glucuronide Transport (MNXR155994)
   Dopamine-3-O-Glucuronide [cytosol] + ATP [cytosol] + H2O [cytosol] → Dopamine-3-O-Glucuronide [extracellular] + ADP [cytosol] + H+ [cytosol] + Orthophosphate [cytosol]
   Genes: gp___ONE____ZERO____ZERO____SIX____EIGHT____NINE____TWO____ZERO____EIGHT__

1356. Dopamine 4-O-Glucuronide Transport (MNXR155995)
   ATP [cytosol] + Dopamine-4-O-Glucuronide [cytosol] + H2O [cytosol] → Dopamine-4-O-Glucuronide [extracellular] + H+ [cytosol] + ADP [cytosol] + Orthophosphate [cytosol]
   Genes: gp___ONE____ZERO____ZERO____SIX____EIGHT____NINE____TWO____ZERO____EIGHT__

1357. Efflux of desacyl dehydro-pravastatin into bile (MNXR156022)
   ATP [cytosol] + desacyl dehydro-pravastatin [cytosol] + H2O [cytosol] → ADP [cytosol] + desacyl dehydro-pravastatin [extracellular] + H+ [cytosol] + Orthophosphate [cytosol]
   Genes: gp___ONE____ZERO____ZERO____SIX____EIGHT____NINE____TWO____TWO____ZERO__ or gp___ONE____ZERO____ZERO____SEVEN____SIX____ONE____FIVE____ZERO____THREE__ or gp___ONE____ZERO____ZERO____SEVEN____SIX____TWO____FOUR____EIGHT____ZERO__

1358. Deoxyuridine transport via diffusion (MNXR97819)
   Deoxyuridine [extracellular] ⇌ Deoxyuridine [cytosol]
   Genes: gp___ONE____ZERO____ZERO____SEVEN____SIX____ONE____NINE____SIX____SIX__

1359. Transport of 16Alpha-Hydroxydehydroepiandrosterone, Extracellular (MNXR156037)
   ATP [cytosol] + 16Alpha-Hydroxydehydroepiandrosterone [cytosol] + H2O [cytosol] → Orthophosphate [cytosol] + ADP [cytosol] + 16Alpha-Hydroxydehydroepiandrosterone [extracellular] + H+ [cytosol]
   Genes: gp___ONE____ZERO____ZERO____SIX____EIGHT____TWO____FIVE____THREE____SEVEN__

1360. Transport into the mitochondria (carnitine) (MNXR97911)
   8Z,11Z,14Z,17Z-Eicosatetraenoylcarnitine [cytosol] ⇌ 8Z,11Z,14Z,17Z-Eicosatetraenoylcarnitine [mitochondrion]
   Genes: gp___ONE____ZERO____ZERO____SEVEN____SIX____FIVE____ZERO____ZERO____ZERO__